ecModel_batch (SysBioChalmers/EnzymeConstrained_humanModels): Transport reactions (part 4 of 27)
Organism: Homo sapiens
5462 reactions and 575 genes.

reaction | equation | compartment | EC | gene rule | PMID
3DHLCAt2: 3-dehydro-lithocholic acid transport via sodium cotransport | 2 Na+ [extracellular] + 3-dehydro-Lithocholate [extracellular] -> 2 Na+ [cytosol] + 3-dehydro-Lithocholate [cytosol] | several | - | SLC10A1 or SLC10A2 | -
7DHCDCHOLt_REV: 7-Dehydrochenodeoxycholic acid transport via bicarbonate countertransport (reversible) | HCO3- [extracellular] + 7-Dehydrochenodeoxycholic acid; 7oxo-3alpha-hydroxy-5beta-cholan-24-oic acid [cytosol] -> HCO3- [cytosol] + 7-Dehydrochenodeoxycholic acid; 7oxo-3alpha-hydroxy-5beta-cholan-24-oic acid [extracellular] | several | - | SLCO1B3 or SLCO1B1 or SLC51A or SLC51B | -
7DHCDCHOLt: 7-Dehydrochenodeoxycholic acid transport via bicarbonate countertransport | HCO3- [cytosol] + 7-Dehydrochenodeoxycholic acid; 7oxo-3alpha-hydroxy-5beta-cholan-24-oic acid [extracellular] -> HCO3- [extracellular] + 7-Dehydrochenodeoxycholic acid; 7oxo-3alpha-hydroxy-5beta-cholan-24-oic acid [cytosol] | several | - | SLCO1B3 or SLCO1B1 or SLC51A or SLC51B | -
7DHCDCHOLabc: 7-Dehydrochenodeoxycholic acid ABC bile acid transporter | ATP [cytosol] + H2O [cytosol] + 7-Dehydrochenodeoxycholic acid; 7oxo-3alpha-hydroxy-5beta-cholan-24-oic acid [cytosol] -> ADP [cytosol] + H+ [cytosol] + Pi [cytosol] + 7-Dehydrochenodeoxycholic acid; 7oxo-3alpha-hydroxy-5beta-cholan-24-oic acid [extracellular] | several | - | ABCC2 or ABCB11 or ABCC3 or ABCC4 or ENSG00000276582 | -
7DHCDCHOLt2: 7-Dehydrochenodeoxycholic acid transport via sodium cotransport | 2 Na+ [extracellular] + 7-Dehydrochenodeoxycholic acid; 7oxo-3alpha-hydroxy-5beta-cholan-24-oic acid [extracellular] -> 2 Na+ [cytosol] + 7-Dehydrochenodeoxycholic acid; 7oxo-3alpha-hydroxy-5beta-cholan-24-oic acid [cytosol] | several | - | SLC10A1 or SLC10A2 | -
7DHCHOLt_REV: 7-Dehydrocholic acid transport via bicarbonate countertransport (reversible) | HCO3- [extracellular] + 7-Dehydrocholic acid; 7-Oxodeoxycholic acid; 7oxo-3alpha,12alpha-Dihydroxy-5beta-cholan-24-oic acid [cytosol] -> HCO3- [cytosol] + 7-Dehydrocholic acid; 7-Oxodeoxycholic acid; 7oxo-3alpha,12alpha-Dihydroxy-5beta-cholan-24-oic acid [extracellular] | several | - | SLCO1B3 or SLCO1B1 or SLC51A or SLC51B | -
7DHCHOLt: 7-Dehydrocholic acid transport via bicarbonate countertransport | HCO3- [cytosol] + 7-Dehydrocholic acid; 7-Oxodeoxycholic acid; 7oxo-3alpha,12alpha-Dihydroxy-5beta-cholan-24-oic acid [extracellular] -> HCO3- [extracellular] + 7-Dehydrocholic acid; 7-Oxodeoxycholic acid; 7oxo-3alpha,12alpha-Dihydroxy-5beta-cholan-24-oic acid [cytosol] | several | - | SLCO1B3 or SLCO1B1 or SLC51A or SLC51B | -
7DHCHOLabc: 7-Dehydrocholic acid ABC bile acid transporter | ATP [cytosol] + H2O [cytosol] + 7-Dehydrocholic acid; 7-Oxodeoxycholic acid; 7oxo-3alpha,12alpha-Dihydroxy-5beta-cholan-24-oic acid [cytosol] -> ADP [cytosol] + H+ [cytosol] + Pi [cytosol] + 7-Dehydrocholic acid; 7-Oxodeoxycholic acid; 7oxo-3alpha,12alpha-Dihydroxy-5beta-cholan-24-oic acid [extracellular] | several | - | ABCC2 or ABCB11 or ABCC3 or ABCC4 or ENSG00000276582 | -
7DHCHOLt2: 7-Dehydrocholic acid transport via sodium cotransport | 2 Na+ [extracellular] + 7-Dehydrocholic acid; 7-Oxodeoxycholic acid; 7oxo-3alpha,12alpha-Dihydroxy-5beta-cholan-24-oic acid [extracellular] -> 2 Na+ [cytosol] + 7-Dehydrocholic acid; 7-Oxodeoxycholic acid; 7oxo-3alpha,12alpha-Dihydroxy-5beta-cholan-24-oic acid [cytosol] | several | - | SLC10A1 or SLC10A2 | -
CA3St_REV: Cholic acid 3-sulfate transport via bicarbonate countertransport (reversible) | HCO3- [extracellular] + Cholic acid 3-sulfate [cytosol] -> HCO3- [cytosol] + Cholic acid 3-sulfate [extracellular] | several | - | SLCO1B3 or SLCO1B1 | -
CA3St: Cholic acid 3-sulfate transport via bicarbonate countertransport | HCO3- [cytosol] + Cholic acid 3-sulfate [extracellular] -> HCO3- [extracellular] + Cholic acid 3-sulfate [cytosol] | several | - | SLCO1B3 or SLCO1B1 | -
CA3Sabc: Cholic acid 3-sulfate ABC bile acid transporter | ATP [cytosol] + H2O [cytosol] + Cholic acid 3-sulfate [cytosol] -> ADP [cytosol] + H+ [cytosol] + Pi [cytosol] + Cholic acid 3-sulfate [extracellular] | several | - | ABCC2 or ABCC3 or ABCG2 or ABCC4 | -
HC02220t_REV: Chenodeoxycholic acid 3-sulfate transport via bicarbonate countertransport (reversible) | HCO3- [extracellular] + sulfochenodeoxycholate [cytosol] -> HCO3- [cytosol] + sulfochenodeoxycholate [extracellular] | several | - | SLCO1B3 or SLCO1B1 | -
HMR_6204 | HCO3- [cytosol] + prostaglandin F2beta [extracellular] + S-glutathionyl-ethacrynic acid [cytosol] -> HCO3- [extracellular] + prostaglandin F2beta [cytosol] + S-glutathionyl-ethacrynic acid [extracellular] | several | - | SLCO1B1 | -
COPROSTt_REV: Coprostanol transport via bicarbonate countertransport (reversible) | HCO3- [extracellular] + Coprostanol [cytosol] -> HCO3- [cytosol] + Coprostanol [extracellular] | several | - | SLCO1B3 or SLCO1B1 or SLC51A or SLC51B | -
COPROSTt: Coprostanol transport via bicarbonate countertransport | HCO3- [cytosol] + Coprostanol [extracellular] -> HCO3- [extracellular] + Coprostanol [cytosol] | several | - | SLCO1B3 or SLCO1B1 or SLC51A or SLC51B | -
COPROSTabc: Coprostanol ABC bile acid transporter | ATP [cytosol] + H2O [cytosol] + Coprostanol [cytosol] -> ADP [cytosol] + H+ [cytosol] + Pi [cytosol] + Coprostanol [extracellular] | several | - | ABCC2 or ABCB11 or ABCC3 or ABCC4 or ENSG00000276582 | -
COPROSTt2: Coprostanol transport via sodium cotransport | 2 Na+ [extracellular] + Coprostanol [extracellular] -> 2 Na+ [cytosol] + Coprostanol [cytosol] | several | - | SLC10A1 or SLC10A2 | -
DCA3St_REV: Deoxycholic acid 3-sulfate transport via bicarbonate countertransport (reversible) | HCO3- [extracellular] + Deoxycholic acid 3-sulfate [cytosol] -> HCO3- [cytosol] + Deoxycholic acid 3-sulfate [extracellular] | several | - | SLCO1B3 or SLCO1B1 | -
DCA3St: Deoxycholic acid 3-sulfate transport via bicarbonate countertransport | HCO3- [cytosol] + Deoxycholic acid 3-sulfate [extracellular] -> HCO3- [extracellular] + Deoxycholic acid 3-sulfate [cytosol] | several | - | SLCO1B3 or SLCO1B1 | -
DCA3Sabc: Deoxycholic acid 3-sulfate ABC bile acid transporter | ATP [cytosol] + H2O [cytosol] + Deoxycholic acid 3-sulfate [cytosol] -> ADP [cytosol] + H+ [cytosol] + Pi [cytosol] + Deoxycholic acid 3-sulfate [extracellular] | several | - | ABCC2 or ABCC3 or ABCG2 or ABCC4 | -
GCA3St_REV: Glycocholic acid 3-sulfate transport via bicarbonate countertransport (reversible) | HCO3- [extracellular] + Glycocholic acid 3-sulfate [cytosol] -> HCO3- [cytosol] + Glycocholic acid 3-sulfate [extracellular] | several | - | SLCO1B3 or SLCO1B1 | -
GCA3St: Glycocholic acid 3-sulfate transport via bicarbonate countertransport | HCO3- [cytosol] + Glycocholic acid 3-sulfate [extracellular] -> HCO3- [extracellular] + Glycocholic acid 3-sulfate [cytosol] | several | - | SLCO1B3 or SLCO1B1 | -
GCA3Sabc: Glycocholic acid 3-sulfate ABC bile acid transporter | ATP [cytosol] + H2O [cytosol] + Glycocholic acid 3-sulfate [cytosol] -> ADP [cytosol] + H+ [cytosol] + Pi [cytosol] + Glycocholic acid 3-sulfate [extracellular] | several | - | ABCC2 or ABCC3 or ABCG2 or ABCC4 | -
GCDCA3St_REV: Glycochenodeoxycholic acid 3-sulfate via bicarbonate countertransport (reversible) | HCO3- [extracellular] + Glycochenodeoxycholic acid 3-sulfate [cytosol] -> HCO3- [cytosol] + Glycochenodeoxycholic acid 3-sulfate [extracellular] | several | - | SLCO1B3 or SLCO1B1 | -
GCDCA3St: Glycochenodeoxycholic acid 3-sulfate via bicarbonate countertransport | HCO3- [cytosol] + Glycochenodeoxycholic acid 3-sulfate [extracellular] -> HCO3- [extracellular] + Glycochenodeoxycholic acid 3-sulfate [cytosol] | several | - | SLCO1B3 or SLCO1B1 | -
GCDCA3Sabc: Glycochenodeoxycholic acid 3-sulfate ABC bile acid transporter | ATP [cytosol] + H2O [cytosol] + Glycochenodeoxycholic acid 3-sulfate [cytosol] -> ADP [cytosol] + H+ [cytosol] + Pi [cytosol] + Glycochenodeoxycholic acid 3-sulfate [extracellular] | several | - | ABCC2 or ABCC3 or ABCG2 or ABCC4 | -
GDCA3St_REV: Glycodeoxycholic acid 3-sulfate via bicarbonate countertransport (reversible) | HCO3- [extracellular] + Glycodeoxycholic acid 3-sulfate [cytosol] -> HCO3- [cytosol] + Glycodeoxycholic acid 3-sulfate [extracellular] | several | - | SLCO1B3 or SLCO1B1 | -
GDCA3St: Glycodeoxycholic acid 3-sulfate via bicarbonate countertransport | HCO3- [cytosol] + Glycodeoxycholic acid 3-sulfate [extracellular] -> HCO3- [extracellular] + Glycodeoxycholic acid 3-sulfate [cytosol] | several | - | SLCO1B3 or SLCO1B1 | -
GDCA3Sabc: Glycodeoxycholic acid 3-sulfate ABC bile acid transporter | ATP [cytosol] + H2O [cytosol] + Glycodeoxycholic acid 3-sulfate [cytosol] -> ADP [cytosol] + H+ [cytosol] + Pi [cytosol] + Glycodeoxycholic acid 3-sulfate [extracellular] | several | - | ABCC2 or ABCC3 or ABCG2 or ABCC4 | -
GUDCA3St_REV: Glycoursodeoxycholic acid 3-sulfate via bicarbonate countertransport (reversible) | HCO3- [extracellular] + Glycoursodeoxycholic acid 3-sulfate [cytosol] -> HCO3- [cytosol] + Glycoursodeoxycholic acid 3-sulfate [extracellular] | several | - | SLCO1B3 or SLCO1B1 | -
GUDCA3St: Glycoursodeoxycholic acid 3-sulfate via bicarbonate countertransport | HCO3- [cytosol] + Glycoursodeoxycholic acid 3-sulfate [extracellular] -> HCO3- [extracellular] + Glycoursodeoxycholic acid 3-sulfate [cytosol] | several | - | SLCO1B3 or SLCO1B1 | -
GUDCA3Sabc: Glycoursodeoxycholic acid 3-sulfate ABC bile acid transporter | ATP [cytosol] + H2O [cytosol] + Glycoursodeoxycholic acid 3-sulfate [cytosol] -> ADP [cytosol] + H+ [cytosol] + Pi [cytosol] + Glycoursodeoxycholic acid 3-sulfate [extracellular] | several | - | ABCC2 or ABCC3 or ABCG2 or ABCC4 | -
HYOCHOLt_REV: hyocholic acid transport via bicarbonate countertransport (reversible) | HCO3- [extracellular] + Hyocholic acid; gamma-Muricholate [cytosol] -> HCO3- [cytosol] + Hyocholic acid; gamma-Muricholate [extracellular] | several | - | SLCO1B3 or SLCO1B1 or SLC51A or SLC51B | -
HYOCHOLt: hyocholic acid transport via bicarbonate countertransport | HCO3- [cytosol] + Hyocholic acid; gamma-Muricholate [extracellular] -> HCO3- [extracellular] + Hyocholic acid; gamma-Muricholate [cytosol] | several | - | SLCO1B3 or SLCO1B1 or SLC51A or SLC51B | -
HYOCHOLabc: hyocholic acid ABC bile acid transporter | ATP [cytosol] + H2O [cytosol] + Hyocholic acid; gamma-Muricholate [cytosol] -> ADP [cytosol] + H+ [cytosol] + Pi [cytosol] + Hyocholic acid; gamma-Muricholate [extracellular] | several | - | ABCC2 or ABCB11 or ABCC3 or ENSG00000276582 | -
HYOCHOLt2: hyocholic acid transport via sodium cotransport | 2 Na+ [extracellular] + Hyocholic acid; gamma-Muricholate [extracellular] -> 2 Na+ [cytosol] + Hyocholic acid; gamma-Muricholate [cytosol] | several | - | SLC10A1 or SLC10A2 | -
HYOCHOLtr: Bile salt transport (hyocholic acid) | Hyocholic acid; gamma-Muricholate [cytosol] -> Hyocholic acid; gamma-Muricholate [endoplasmic reticulum] | several | - | - | -
HYOCHOLtr_REV: Bile salt transport (hyocholic acid) (reversible) | Hyocholic acid; gamma-Muricholate [endoplasmic reticulum] -> Hyocholic acid; gamma-Muricholate [cytosol] | several | - | - | -
ICDCHOLt_REV: Isochenodeoxycholic acid transport via bicarbonate countertransport (reversible) | HCO3- [extracellular] + Isochenodeoxycholic acid; 3beta,7alpha-Dihydroxy-5beta-cholanic acid [cytosol] -> HCO3- [cytosol] + Isochenodeoxycholic acid; 3beta,7alpha-Dihydroxy-5beta-cholanic acid [extracellular] | several | - | SLCO1B3 or SLCO1B1 or SLC51A or SLC51B | -
ICDCHOLt: Isochenodeoxycholic acid transport via bicarbonate countertransport | HCO3- [cytosol] + Isochenodeoxycholic acid; 3beta,7alpha-Dihydroxy-5beta-cholanic acid [extracellular] -> HCO3- [extracellular] + Isochenodeoxycholic acid; 3beta,7alpha-Dihydroxy-5beta-cholanic acid [cytosol] | several | - | SLCO1B3 or SLCO1B1 or SLC51A or SLC51B | -
ICDCHOLabc: Isochenodeoxycholic acid ABC bile acid transporter | ATP [cytosol] + H2O [cytosol] + Isochenodeoxycholic acid; 3beta,7alpha-Dihydroxy-5beta-cholanic acid [cytosol] -> ADP [cytosol] + H+ [cytosol] + Pi [cytosol] + Isochenodeoxycholic acid; 3beta,7alpha-Dihydroxy-5beta-cholanic acid [extracellular] | several | - | ABCC2 or ABCB11 or ABCC3 or ABCC4 or ENSG00000276582 | -
ICDCHOLt2: Isochenodeoxycholic acid transport via sodium cotransport | 2 Na+ [extracellular] + Isochenodeoxycholic acid; 3beta,7alpha-Dihydroxy-5beta-cholanic acid [extracellular] -> 2 Na+ [cytosol] + Isochenodeoxycholic acid; 3beta,7alpha-Dihydroxy-5beta-cholanic acid [cytosol] | several | - | SLC10A1 or SLC10A2 | -
ISOCHOLt_REV: Isocholic acid transport via bicarbonate countertransport (reversible) | HCO3- [extracellular] + Isochenodeoxycholic acid; 3beta,7alpha,12alpha-Trihydroxy-5beta-cholanic acid [cytosol] -> HCO3- [cytosol] + Isochenodeoxycholic acid; 3beta,7alpha,12alpha-Trihydroxy-5beta-cholanic acid [extracellular] | several | - | SLCO1B3 or SLCO1B1 or SLC51A or SLC51B | -
ISOCHOLt: Isocholic acid transport via bicarbonate countertransport | HCO3- [cytosol] + Isochenodeoxycholic acid; 3beta,7alpha,12alpha-Trihydroxy-5beta-cholanic acid [extracellular] -> HCO3- [extracellular] + Isochenodeoxycholic acid; 3beta,7alpha,12alpha-Trihydroxy-5beta-cholanic acid [cytosol] | several | - | SLCO1B3 or SLCO1B1 or SLC51A or SLC51B | -
ISOCHOLabc: Isocholic acid ABC bile acid transporter | ATP [cytosol] + H2O [cytosol] + Isochenodeoxycholic acid; 3beta,7alpha,12alpha-Trihydroxy-5beta-cholanic acid [cytosol] -> ADP [cytosol] + H+ [cytosol] + Pi [cytosol] + Isochenodeoxycholic acid; 3beta,7alpha,12alpha-Trihydroxy-5beta-cholanic acid [extracellular] | several | - | ABCC2 or ABCB11 or ABCC3 or ABCC4 or ENSG00000276582 | -
ISOCHOLt2: Isocholic acid transport via sodium cotransport | 2 Na+ [extracellular] + Isochenodeoxycholic acid; 3beta,7alpha,12alpha-Trihydroxy-5beta-cholanic acid [extracellular] -> 2 Na+ [cytosol] + Isochenodeoxycholic acid; 3beta,7alpha,12alpha-Trihydroxy-5beta-cholanic acid [cytosol] | several | - | SLC10A1 or SLC10A2 | -
LCA3St_REV: Lithocholic acid 3-sulfate transport via bicarbonate countertransport (reversible) | HCO3- [extracellular] + Lithocholic acid 3-sulfate [cytosol] -> HCO3- [cytosol] + Lithocholic acid 3-sulfate [extracellular] | several | - | SLCO1B3 or SLCO1B1 | -
LCA3St: Lithocholic acid 3-sulfate transport via bicarbonate countertransport | HCO3- [cytosol] + Lithocholic acid 3-sulfate [extracellular] -> HCO3- [extracellular] + Lithocholic acid 3-sulfate [cytosol] | several | - | SLCO1B3 or SLCO1B1 | -
LCA3Sabc: Lithocholic acid 3-sulfate ABC bile acid transporter | ATP [cytosol] + H2O [cytosol] + Lithocholic acid 3-sulfate [cytosol] -> ADP [cytosol] + H+ [cytosol] + Pi [cytosol] + Lithocholic acid 3-sulfate [extracellular] | several | - | ABCC2 or ABCC3 or ABCG2 or ABCC4 | -
TCA3St_REV: Taurocholic acid 3-sulfate transport via bicarbonate countertransport (reversible) | HCO3- [extracellular] + Taurocholic acid 3-sulfate [cytosol] -> HCO3- [cytosol] + Taurocholic acid 3-sulfate [extracellular] | several | - | SLCO1B3 or SLCO1B1 | -
HMR_6206 | HCO3- [cytosol] + prostaglandin G2 [extracellular] + S-glutathionyl-2-4-dinitrobenzene [cytosol] -> HCO3- [extracellular] + prostaglandin G2 [cytosol] + S-glutathionyl-2-4-dinitrobenzene [extracellular] | several | - | SLCO1B1 | -
TCDCA3St_REV: Taurochenodeoxycholic acid 3-sulfate transport via bicarbonate countertransport (reversible) | HCO3- [extracellular] + Taurochenodeoxycholic acid 3-sulfate [cytosol] -> HCO3- [cytosol] + Taurochenodeoxycholic acid 3-sulfate [extracellular] | several | - | SLCO1B3 or SLCO1B1 | -
HMR_6207 | HCO3- [cytosol] + prostaglandin G2 [extracellular] + S-glutathionyl-ethacrynic acid [cytosol] -> HCO3- [extracellular] + prostaglandin G2 [cytosol] + S-glutathionyl-ethacrynic acid [extracellular] | several | - | SLCO1B1 | -
TDCA3St_REV: Taurodeoxycholic acid 3-sulfate transport via bicarbonate countertransport (reversible) | HCO3- [extracellular] + Taurodeoxycholic acid 3-sulfate [cytosol] -> HCO3- [cytosol] + Taurodeoxycholic acid 3-sulfate [extracellular] | several | - | SLCO1B3 or SLCO1B1 | -
HMR_6209 | HCO3- [cytosol] + prostaglandin H2 [extracellular] + S-glutathionyl-2-4-dinitrobenzene [cytosol] -> HCO3- [extracellular] + prostaglandin H2 [cytosol] + S-glutathionyl-2-4-dinitrobenzene [extracellular] | several | - | SLCO1B1 | -
THYOCHOLt_REV: taurohyocholic acid transport via bicarbonate countertransport (reversible) | HCO3- [extracellular] + Taurohyocholic acid; N-(3alpha,6alpha,7alpha-Trihydroxy-5beta-cholan-24-oyl)taurine [cytosol] -> HCO3- [cytosol] + Taurohyocholic acid; N-(3alpha,6alpha,7alpha-Trihydroxy-5beta-cholan-24-oyl)taurine [extracellular] | several | - | SLCO1B3 or SLCO1B1 or SLC51A or SLC51B | -
HMR_6210 | HCO3- [cytosol] + prostaglandin H2 [extracellular] + S-glutathionyl-ethacrynic acid [cytosol] -> HCO3- [extracellular] + prostaglandin H2 [cytosol] + S-glutathionyl-ethacrynic acid [extracellular] | several | - | SLCO1B1 | -
TUDCA3St_REV: Tauroursodeoxycholic acid 3-sulfate transport via bicarbonate countertransport (reversible) | HCO3- [extracellular] + Tauroursodeoxycholic acid 3-sulfate [cytosol] -> HCO3- [cytosol] + Tauroursodeoxycholic acid 3-sulfate [extracellular] | several | - | SLCO1B3 or SLCO1B1 | -
HMR_6211 | glutathionyl-leukotriene C4 [cytosol] + HCO3- [cytosol] + prostaglandin I2 [extracellular] -> glutathionyl-leukotriene C4 [extracellular] + HCO3- [extracellular] + prostaglandin I2 [cytosol] | several | - | SLCO1B1 | -
UCHOLt_REV: Ursocholic acid transport via bicarbonate countertransport (reversible) | HCO3- [extracellular] + Ursocholic acid; 3alpha,7beta,12alpha-Trihydroxy-5beta-cholan-24-oic acid; 3alpha,7beta,12alpha-Trihydroxy-5beta-cholanic acid; 7beta-Hydroxyisocholic acid; 7-Epicholic acid [cytosol] -> HCO3- [cytosol] + Ursocholic acid; 3alpha,7beta,12alpha-Trihydroxy-5beta-cholan-24-oic acid; 3alpha,7beta,12alpha-Trihydroxy-5beta-cholanic acid; 7beta-Hydroxyisocholic acid; 7-Epicholic acid [extracellular] | several | - | SLCO1B3 or SLCO1B1 or SLC51A or SLC51B | -
HMR_6212 | HCO3- [cytosol] + prostaglandin I2 [extracellular] + S-glutathionyl-2-4-dinitrobenzene [cytosol] -> HCO3- [extracellular] + prostaglandin I2 [cytosol] + S-glutathionyl-2-4-dinitrobenzene [extracellular] | several | - | SLCO1B1 | -
UDCA3St_REV: Ursodeoxycholic acid 3-sulfate transport via bicarbonate countertransport (reversible) | HCO3- [extracellular] + Ursodeoxycholic acid 3-sulfate [cytosol] -> HCO3- [cytosol] + Ursodeoxycholic acid 3-sulfate [extracellular] | several | - | SLCO1B3 or SLCO1B1 | -
HMR_6213 | HCO3- [cytosol] + prostaglandin I2 [extracellular] + S-glutathionyl-ethacrynic acid [cytosol] -> HCO3- [extracellular] + prostaglandin I2 [cytosol] + S-glutathionyl-ethacrynic acid [extracellular] | several | - | SLCO1B1 | -
UDCHOLt_REV: Ursodeoxycholic acid transport via bicarbonate countertransport (reversible) | HCO3- [extracellular] + ursodeoxycholate [cytosol] -> HCO3- [cytosol] + ursodeoxycholate [extracellular] | several | - | SLCO1B3 or SLCO1B1 or SLC51A or SLC51B | -
HMR_6525 | chloride [extracellular] + HCO3- [cytosol] -> chloride [cytosol] + HCO3- [extracellular] | several | - | SLC4A1 or CELSR3 or SLC26A4 or SLC26A3 or SLC4A9 or SLC4A3 or SLC4A2 | -
HMR_5990 | chloride [cytosol] + K+ [cytosol] -> chloride [extracellular] + K+ [extracellular] | several | - | SLC12A7 or SLC12A4 or SLC12A5 or SLC12A6 or ENSG00000276482 | -
HMR_4956 | 2 chloride [extracellular] + K+ [extracellular] + Na+ [extracellular] -> 2 chloride [cytosol] + K+ [cytosol] + Na+ [cytosol] | several | - | SLC12A2 or SLC12A1 | -
BETBGTtc_REV: Betaine Transport by Bgt (reversible) | betaine [cytosol] + chloride [cytosol] + Na+ [cytosol] -> betaine [extracellular] + chloride [extracellular] + Na+ [extracellular] | several | - | SLC6A12 | -
HMR_8889 | betaine [extracellular] + 2 Na+ [extracellular] -> betaine [cytosol] + 2 Na+ [cytosol] | several | - | SLC6A12 | -
HMR_9603: HMR 9603 | betaine [extracellular] + 2 chloride [extracellular] + 3 Na+ [extracellular] -> betaine [cytosol] + 2 chloride [cytosol] + 3 Na+ [cytosol] | several | - | SLC6A12 | -
GABABGTtc_REV: GABA Transport by Bgt (reversible) | 4-aminobutyrate [cytosol] + chloride [cytosol] + Na+ [cytosol] -> 4-aminobutyrate [extracellular] + chloride [extracellular] + Na+ [extracellular] | several | - | SLC6A12 | -
HMR_4691 | 4-aminobutyrate [extracellular] + 2 Na+ [extracellular] -> 4-aminobutyrate [cytosol] + 2 Na+ [cytosol] | several | - | SLC6A13 or SLC6A12 or SLC6A11 or SLC6A1 | -
HMR_4692 | 4-aminobutyrate [cytosol] -> 4-aminobutyrate [mitochondria] | several | - | - | -
HMR_4692_REV: (reversible) | 4-aminobutyrate [mitochondria] -> 4-aminobutyrate [cytosol] | several | - | - | -
HMR_8354 | 4-aminobutyrate [extracellular] + H+ [extracellular] -> 4-aminobutyrate [cytosol] + H+ [cytosol] | several | - | SLC36A1 | -
HMR_9604: HMR 9604 | 4-aminobutyrate [extracellular] + 2 chloride [extracellular] + 3 Na+ [extracellular] -> 4-aminobutyrate [cytosol] + 2 chloride [cytosol] + 3 Na+ [cytosol] | several | - | SLC6A12 | -
HMR_9613: HMR 9613 | 4-aminobutyrate [extracellular] + chloride [extracellular] + 2 Na+ [extracellular] -> 4-aminobutyrate [cytosol] + chloride [cytosol] + 2 Na+ [cytosol] | several | - | SLC6A13 or SLC6A11 or SLC6A1 | -
GABABGTtc: GABA Transport by Bgt | 4-aminobutyrate [extracellular] + chloride [extracellular] + Na+ [extracellular] -> 4-aminobutyrate [cytosol] + chloride [cytosol] + Na+ [cytosol] | several | - | SLC6A12 | -
HMR_5454 | chloride [extracellular] + 2 Na+ [extracellular] + taurine [extracellular] -> chloride [cytosol] + 2 Na+ [cytosol] + taurine [cytosol] | several | - | SLC6A6 | -
HMR_4986 | taurine [cytosol] -> taurine [peroxisome] | several | - | SLC6A6 | -
HMR_4986_REV: (reversible) | taurine [peroxisome] -> taurine [cytosol] | several | - | SLC6A6 | -
HMR_5452 | Na+ [cytosol] + taurine [cytosol] -> Na+ [peroxisome] + taurine [peroxisome] | several | - | SLC6A6 | -
HMR_5452_REV: (reversible) | Na+ [peroxisome] + taurine [peroxisome] -> Na+ [cytosol] + taurine [cytosol] | several | - | SLC6A6 | -
HMR_5455 | chloride [extracellular] + glycine [extracellular] + 2 Na+ [extracellular] -> chloride [cytosol] + glycine [cytosol] + 2 Na+ [cytosol] | several | - | SLC6A9 or SLC6A14 | -
HMR_5460 | glycine [cytosol] + serine [extracellular] -> glycine [extracellular] + serine [cytosol] | several | - | SLC7A5 or SLC7A10 or SLC3A2 | -
HMR_5076 | glycine [extracellular] -> glycine [cytosol] | several | - | (SLC7A8 and SLC3A2) or SLC7A2 or SLC7A5 or SLC36A1 or SLC7A10 or SLC7A1 or SLC43A1 or SLC7A7 or SLC6A18 or SLC7A3 or SLC43A2 or ENSG00000278550 | -
HMR_5461 | glycine [cytosol] + methionine [extracellular] -> glycine [extracellular] + methionine [cytosol] | several | - | SLC7A5 | -
HMR_5320 | glycine [extracellular] + Na+ [extracellular] -> glycine [cytosol] + Na+ [cytosol] | several | - | SLC38A1 or SLC38A2 or SLC38A4 or SLC6A19 or SLC6A14 | -
HMR_5462 | glycine [cytosol] + tryptophan [extracellular] -> glycine [extracellular] + tryptophan [cytosol] | several | - | SLC7A5 | -
HMR_5458 | alanine [cytosol] + glycine [extracellular] -> alanine [extracellular] + glycine [cytosol] | several | - | SLC7A5 or SLC7A10 or SLC3A2 | -
HMR_5077 | alanine [extracellular] -> alanine [cytosol] | several | - | (SLC7A8 and SLC3A2) or SLC7A2 or SLC7A5 or SLC36A1 or SLC7A10 or SLC7A1 or SLC43A1 or SLC7A7 or SLC7A3 or SLC43A2 or ENSG00000278550 | -
HMR_5473 | alanine [cytosol] + glutamine [extracellular] -> alanine [extracellular] + glutamine [cytosol] | several | - | SLC7A5 or SLC7A10 or SLC3A2 | -
HMR_5305 | alanine [extracellular] + Na+ [extracellular] -> alanine [cytosol] + Na+ [cytosol] | several | - | SLC7A2 or SLC6A15 or SLC1A5 or SLC38A1 or SLC1A4 or SLC38A2 or SLC38A4 or SLC7A1 or SLC7A3 or SLC6A19 or SLC6A14 | -
HMR_5474 | alanine [cytosol] + serine [extracellular] -> alanine [extracellular] + serine [cytosol] | several | - | SLC7A5 | -
HMR_5307 | alanine [extracellular] + H+ [cytosol] + 2 Na+ [extracellular] -> alanine [cytosol] + H+ [extracellular] + 2 Na+ [cytosol] | several | - | SLC38A5 or SLC38A3 | -
HMR_5475 | alanine [cytosol] + methionine [extracellular] -> alanine [extracellular] + methionine [cytosol] | several | - | SLC7A5 | -
HMR_5602 | alanine [extracellular] + glycine [cytosol] + Na+ [extracellular] -> alanine [cytosol] + glycine [extracellular] + Na+ [cytosol] | several | - | SLC7A6 or SLC7A5 | -
HMR_5476 | alanine [cytosol] + tryptophan [extracellular] -> alanine [extracellular] + tryptophan [cytosol] | several | - | SLC7A5 | -
HMR_5603 | alanine [extracellular] + glutamine [cytosol] + Na+ [extracellular] -> alanine [cytosol] + glutamine [extracellular] + Na+ [cytosol] | several | - | SLC7A6 or SLC1A5 | -
HMR_5477 | alanine [cytosol] + phenylalanine [extracellular] -> alanine [extracellular] + phenylalanine [cytosol] | several | - | SLC7A5 | -
HMR_5604 | alanine [extracellular] + Na+ [extracellular] + serine [cytosol] -> alanine [cytosol] + Na+ [cytosol] + serine [extracellular] | several | - | SLC7A6 or SLC1A5 or SLC1A4 | -
HMR_5478 | alanine [cytosol] + tyrosine [extracellular] -> alanine [extracellular] + tyrosine [cytosol] | several | - | SLC7A5 | -
HMR_5605 | alanine [extracellular] + methionine [cytosol] + Na+ [extracellular] -> alanine [cytosol] + methionine [extracellular] + Na+ [cytosol] | several | - | SLC7A6 or SLC7A5 | -
HMR_5479 | alanine [cytosol] + cysteine [extracellular] -> alanine [extracellular] + cysteine [cytosol] | several | - | SLC7A5 | -
HMR_5606 | alanine [extracellular] + Na+ [extracellular] + tryptophan [cytosol] -> alanine [cytosol] + Na+ [cytosol] + tryptophan [extracellular] | several | - | SLC7A6 or SLC7A5 | -
HMR_5480 | alanine [cytosol] + leucine [extracellular] -> alanine [extracellular] + leucine [cytosol] | several | - | SLC7A5 | -
HMR_5607 | alanine [extracellular] + Na+ [extracellular] + phenylalanine [cytosol] -> alanine [cytosol] + Na+ [cytosol] + phenylalanine [extracellular] | several | - | SLC7A6 or SLC7A5 | -
HMR_5481 | alanine [cytosol] + proline [extracellular] -> alanine [extracellular] + proline [cytosol] | several | - | SLC7A5 | -
HMR_5608 | alanine [extracellular] + Na+ [extracellular] + tyrosine [cytosol] -> alanine [cytosol] + Na+ [cytosol] + tyrosine [extracellular] | several | - | SLC7A6 or SLC7A5 | -
HMR_5482 | alanine [cytosol] + asparagine [extracellular] -> alanine [extracellular] + asparagine [cytosol] | several | - | SLC7A5 | -
HMR_5609 | alanine [extracellular] + cysteine [cytosol] + Na+ [extracellular] -> alanine [cytosol] + cysteine [extracellular] + Na+ [cytosol] | several | - | SLC7A6 or SLC1A5 or SLC1A4 | -
HMR_5483 | alanine [cytosol] + valine [extracellular] -> alanine [extracellular] + valine [cytosol] | several | - | SLC7A5 | -
HMR_5610 | alanine [extracellular] + leucine [cytosol] + Na+ [extracellular] -> alanine [cytosol] + leucine [extracellular] + Na+ [cytosol] | several | - | SLC7A6 or SLC7A5 | -
HMR_5484 | alanine [cytosol] + threonine [extracellular] -> alanine [extracellular] + threonine [cytosol] | several | - | SLC7A5 | -
HMR_5611 | alanine [extracellular] + Na+ [extracellular] + proline [cytosol] -> alanine [cytosol] + Na+ [cytosol] + proline [extracellular] | several | - | SLC7A6 or SLC7A5 | -
HMR_5485 | alanine [cytosol] + homoserine [extracellular] -> alanine [extracellular] + homoserine [cytosol] | several | - | SLC7A5 | -
HMR_5612 | alanine [extracellular] + asparagine [cytosol] + Na+ [extracellular] -> alanine [cytosol] + asparagine [extracellular] + Na+ [cytosol] | several | - | SLC7A6 or SLC1A5 | -
HMR_5486 | alanine [cytosol] + isoleucine [extracellular] -> alanine [extracellular] + isoleucine [cytosol] | several | - | SLC7A5 | -
HMR_5613 | alanine [extracellular] + Na+ [extracellular] + valine [cytosol] -> alanine [cytosol] + Na+ [cytosol] + valine [extracellular] | several | - | SLC7A6 or SLC7A5 | -
HMR_5587 | alanine [cytosol] + glycine [extracellular] + Na+ [extracellular] -> alanine [extracellular] + glycine [cytosol] + Na+ [cytosol] | several | - | SLC7A6 or SLC7A5 | -
HMR_5614 | alanine [extracellular] + Na+ [extracellular] + threonine [cytosol] -> alanine [cytosol] + Na+ [cytosol] + threonine [extracellular] | several | - | SLC7A6 or SLC1A5 or SLC1A4 | -
HMR_5618 | alanine [cytosol] + glutamine [extracellular] + Na+ [extracellular] -> alanine [extracellular] + glutamine [cytosol] + Na+ [cytosol] | several | - | SLC7A6 or SLC1A5 | -
HMR_5615 | alanine [extracellular] + homoserine [cytosol] + Na+ [extracellular] -> alanine [cytosol] + homoserine [extracellular] + Na+ [cytosol] | several | - | SLC7A6 or SLC7A5 | -
HMR_5633 | alanine [cytosol] + Na+ [extracellular] + serine [extracellular] -> alanine [extracellular] + Na+ [cytosol] + serine [cytosol] | several | - | SLC7A6 or SLC1A5 or SLC1A4 | -
HMR_5616 | alanine [extracellular] + isoleucine [cytosol] + Na+ [extracellular] -> alanine [cytosol] + isoleucine [extracellular] + Na+ [cytosol] | several | - | SLC7A6 or SLC7A5 | -
HMR_5648 | alanine [cytosol] + methionine [extracellular] + Na+ [extracellular] -> alanine [extracellular] + methionine [cytosol] + Na+ [cytosol] | several | - | SLC7A6 or SLC7A5 | -
HMR_5832 | alanine [extracellular] + lysine [cytosol] + Na+ [extracellular] -> alanine [cytosol] + lysine [extracellular] + Na+ [cytosol] | several | - | SLC7A6 | -
HMR_5663 | alanine [cytosol] + Na+ [extracellular] + tryptophan [extracellular] -> alanine [extracellular] + Na+ [cytosol] + tryptophan [cytosol] | several | - | SLC7A6 or SLC7A5 | -
HMR_5833 | alanine [extracellular] + arginine [cytosol] + Na+ [extracellular] -> alanine [cytosol] + arginine [extracellular] + Na+ [cytosol] | several | - | SLC7A6 | -
HMR_5678 | alanine [cytosol] + Na+ [extracellular] + phenylalanine [extracellular] -> alanine [extracellular] + Na+ [cytosol] + phenylalanine [cytosol] | several | - | SLC7A6 | -
HMR_5834 | alanine [extracellular] + Na+ [extracellular] + ornithine [cytosol] -> alanine [cytosol] + Na+ [cytosol] + ornithine [extracellular] | several | - | SLC7A6 | -
HMR_5693 | alanine [cytosol] + Na+ [extracellular] + tyrosine [extracellular] -> alanine [extracellular] + Na+ [cytosol] + tyrosine [cytosol] | several | - | SLC7A6 | -
HMR_5835 | alanine [extracellular] + histidine [cytosol] + Na+ [extracellular] -> alanine [cytosol] + histidine [extracellular] + Na+ [cytosol] | several | - | SLC7A6 | -
HMR_5708 | alanine [cytosol] + cysteine [extracellular] + Na+ [extracellular] -> alanine [extracellular] + cysteine [cytosol] + Na+ [cytosol] | several | - | SLC7A6 or SLC1A5 or SLC1A4 | -
HMR_5836 | alanine [extracellular] + citrulline [cytosol] + Na+ [extracellular] -> alanine [cytosol] + citrulline [extracellular] + Na+ [cytosol] | several | - | SLC7A6 | -
HMR_5723 | alanine [cytosol] + leucine [extracellular] + Na+ [extracellular] -> alanine [extracellular] + leucine [cytosol] + Na+ [cytosol] | several | - | SLC7A6 | -
HMR_6372 | alanine [extracellular] + H+ [extracellular] -> alanine [cytosol] + H+ [cytosol] | several | - | SLC36A1 or SLC36A4 or SLC36A3 or SLC36A2 | -
HMR_5738 | alanine [cytosol] + Na+ [extracellular] + proline [extracellular] -> alanine [extracellular] + Na+ [cytosol] + proline [cytosol] | several | - | SLC7A6 | -
HMR_9591 | alanine [extracellular] + chloride [extracellular] + 2 Na+ [extracellular] -> alanine [cytosol] + chloride [cytosol] + 2 Na+ [cytosol] | several | - | SLC6A9 or SLC6A14 | -
HMR_5753 | alanine [cytosol] + asparagine [extracellular] + Na+ [extracellular] -> alanine [extracellular] + asparagine [cytosol] + Na+ [cytosol] | several | - | SLC7A6 or SLC1A5 | -
ALAyLATthc: Transport of Alanine by Y+Lat1 Or Y+Lat2 with Symporter of H | alanine [extracellular] + arginine [cytosol] + H+ [extracellular] -> alanine [cytosol] + arginine [extracellular] + H+ [cytosol] | several | - | (SLC7A6 and SLC3A2) or (SLC7A7 and SLC3A2) | -
HMR_5768 | alanine [cytosol] + Na+ [extracellular] + valine [extracellular] -> alanine [extracellular] + Na+ [cytosol] + valine [cytosol] | several | - | SLC7A6 | -
4HPROLTASCT1: Transport of Hydroxy-Proline | alanine [extracellular] + Na+ [extracellular] + trans-4-hydroxy-L-proline [cytosol] -> alanine [cytosol] + Na+ [cytosol] + trans-4-hydroxy-L-proline [extracellular] | several | - | SLC1A4 | -
HMR_5783 | alanine [cytosol] + Na+ [extracellular] + threonine [extracellular] -> alanine [extracellular] + Na+ [cytosol] + threonine [cytosol] | several | - | SLC7A6 or SLC1A5 or SLC1A4 | -
ALAB0AT3tc: Alanine Transport by B0At3 | alanine [extracellular] + chloride [extracellular] + Na+ [extracellular] -> alanine [cytosol] + chloride [cytosol] + Na+ [cytosol] | several | - | CLTRN and SLC6A18 | -
HMR_5798 | alanine [cytosol] + homoserine [extracellular] + Na+ [extracellular] -> alanine [extracellular] + homoserine [cytosol] + Na+ [cytosol] | several | - | SLC7A6 | -
HMR_5458_REV: (reversible) | alanine [extracellular] + glycine [cytosol] -> alanine [cytosol] + glycine [extracellular] | several | - | SLC7A5 or SLC7A10 or SLC3A2 | -
HMR_5813 | alanine [cytosol] + isoleucine [extracellular] + Na+ [extracellular] -> alanine [extracellular] + isoleucine [cytosol] + Na+ [cytosol] | several | - | SLC7A6 | -
HMR_5473_REV: (reversible) | alanine [extracellular] + glutamine [cytosol] -> alanine [cytosol] + glutamine [extracellular] | several | - | SLC7A5 or SLC7A10 or SLC3A2 | -
HMR_5908 | alanine [cytosol] + lysine [extracellular] -> alanine [extracellular] + lysine [cytosol] | several | - | SLC7A9 and SLC7A6 and SLC3A1 | -
HMR_5474_REV: (reversible) | alanine [extracellular] + serine [cytosol] -> alanine [cytosol] + serine [extracellular] | several | - | SLC7A5 | -
HMR_5924 | alanine [cytosol] + arginine [extracellular] -> alanine [extracellular] + arginine [cytosol] | several | - | SLC7A9 and SLC7A6 and SLC3A1 | -
HMR_5475_REV: (reversible) | alanine [extracellular] + methionine [cytosol] -> alanine [cytosol] + methionine [extracellular] | several | - | SLC7A5 | -
HMR_5940 | alanine [cytosol] + ornithine [extracellular] -> alanine [extracellular] + ornithine [cytosol] | several | - | SLC7A9 and SLC7A6 and SLC3A1 | -
HMR_5476_REV: (reversible) | alanine [extracellular] + tryptophan [cytosol] -> alanine [cytosol] + tryptophan [extracellular] | several | - | SLC7A5 | -
HMR_5956 | alanine [cytosol] + histidine [extracellular] -> alanine [extracellular] + histidine [cytosol] | several | - | SLC7A9 and SLC7A6 and SLC3A1 | -
HMR_5477_REV: (reversible) | alanine [extracellular] + phenylalanine [cytosol] -> alanine [cytosol] + phenylalanine [extracellular] | several | - | SLC7A5 | -
HMR_5972 | alanine [cytosol] + citrulline [extracellular] -> alanine [extracellular] + citrulline [cytosol] | several | - | SLC7A9 and SLC7A6 and SLC3A1 | -
HMR_5478_REV: (reversible) | alanine [extracellular] + tyrosine [cytosol] -> alanine [cytosol] + tyrosine [extracellular] | several | - | SLC7A5 | -
CYSTALArBATtc: Transport of L-Cystine in Exchange of L-Alanine by B0, +At Transporter | alanine [cytosol] + cystine [extracellular] -> alanine [extracellular] + cystine [cytosol] | several | - | SLC7A9 and SLC3A1 | -
HMR_5479_REV: (reversible) | alanine [extracellular] + cysteine [cytosol] -> alanine [cytosol] + cysteine [extracellular] | several | - | SLC7A5 | -
ALAt2rL_REV: L-Alanine Reversible Transport via Proton Symport, Lysosomal (reversible) | alanine [cytosol] + H+ [cytosol] -> alanine [lysosome] + H+ [lysosome] | several | - | SLC36A1 | -
HMR_5064 | alanine [lysosome] -> alanine [cytosol] | several | - | SLC36A1 | -
arm_ALAALACNc_REV: Hydrolysis of Alanylalanine (reversible) (arm) | 2 alanine -> pmet_ALAALACNc_REV | cytosol | - | CNDP2 or CNDP1 | -
ALAALACNc_REVNo1: Hydrolysis of Alanylalanine (reversible) (No1) | 4.4803e-06 prot_Q96KP4 [extracellular] + pmet_ALAALACNc_REV [cytosol] -> H2O [cytosol] + D-Alanyl-D-Alanine [cytosol] | several | - | CNDP2 | -
arm_ALAALACNc: Hydrolysis of Alanylalanine (arm) | H2O + D-Alanyl-D-Alanine -> pmet_ALAALACNc | cytosol | - | CNDP2 or CNDP1 | -
ALAALACNcNo1: Hydrolysis of Alanylalanine (No1) | 4.4803e-06 prot_Q96KP4 [extracellular] + pmet_ALAALACNc [cytosol] -> 2 alanine [cytosol] | several | - | CNDP2 | -
ALAALACNcNo2: Hydrolysis of Alanylalanine (No2) | 2.0129e-06 prot_Q96KN2 [extracellular] + pmet_ALAALACNc [cytosol] -> 2 alanine [cytosol] | several | - | CNDP1 | -
ALAALACNc_REVNo2: Hydrolysis of Alanylalanine (reversible) (No2) | 2.0129e-06 prot_Q96KN2 [extracellular] + pmet_ALAALACNc_REV [cytosol] -> H2O [cytosol] + D-Alanyl-D-Alanine [cytosol] | several | - | CNDP1 | -
ALAt2rL: L-Alanine Reversible Transport via Proton Symport, Lysosomal | alanine [lysosome] + H+ [lysosome] -> alanine [cytosol] + H+ [cytosol] | several | - | SLC36A1 | -
HMR_5084 | cysteine [extracellular] -> cysteine [cytosol] | several | - | (SLC7A8 and SLC3A2) or SLC7A2 or SLC7A5 or SLC36A1 or SLC7A10 or SLC7A1 or SLC43A1 or SLC7A7 or SLC7A3 or SLC43A2 or ENSG00000278550 | -
HMR_5465 | cysteine [cytosol] + glycine [extracellular] -> cysteine [extracellular] + glycine [cytosol] | several | - | (SLC7A8 and SLC3A2) or SLC7A5 | -
HMR_5550 | cysteine [extracellular] + leucine [cytosol] -> cysteine [cytosol] + leucine [extracellular] | several | - | SLC7A9 and SLC3A1 | -
HMR_5492 | cysteine [cytosol] + glutamine [extracellular] -> cysteine [extracellular] + glutamine [cytosol] | several | - | (SLC7A10 and SLC3A2) or (SLC7A5 and SLC3A2) | -
HMR_5552 | asparagine [cytosol] + cysteine [extracellular] -> asparagine [extracellular] + cysteine [cytosol] | several | - | SLC7A5 | -
HMR_5088 | asparagine [extracellular] -> asparagine [cytosol] | several | - | (SLC7A8 and SLC3A2) or SLC7A2 or SLC7A5 or SLC36A1 or SLC7A1 or SLC43A1 or SLC7A7 or SLC7A3 or SLC43A2 or ENSG00000278550 | -